Nicotinate and nicotinamide metabolism in Lactobacillus crispatus
Subsystem of Lactobacillus crispatus FB077-07 (Tjmoutinho/Lactobacillus), a genome-scale metabolic model of Lactobacillus crispatus. It holds 8 reactions and 7 genes.
The model file names no subsystems; reactions are grouped by the subsystem or pathway that their identifiers have in BiGG, VMH, KEGG or MetaCyc, so a group may be only a fragment of its pathway.

1. Nicotinamide amidohydrolase (rxn00938_c), EC 3.5.1.19, 3.5.1.4
   H2O + Nicotinamide → NH3 + Niacin  (cytosol)
   Genes: 883092_._3_._peg_._1575

2. Nicotinate D-ribonucleotide:diphosphate phosphoribosyltransferase (rxn01265_c), EC 2.4.2.11
   PPi + Nicotinate ribonucleotide ⇌ PRPP + Niacin  (cytosol)
   Genes: 883092_._3_._peg_._1300

3. Nicotinate-nucleotide:pyrophosphate phosphoribosyltransferase (carboxylating) (rxn02402_c), EC 2.4.2.19
   H+ + PRPP + Quinolinate → CO2 + PPi + Nicotinate ribonucleotide  (cytosol)
   Genes: 883092_._3_._peg_._175

4. ATP:nicotinamide-nucleotide adenylyltransferase (rxn02155_c), EC 2.7.7.1, 2.7.7.18
   ATP + Nicotinate ribonucleotide ⇌ PPi + Deamido-NAD  (cytosol)
   Genes: 883092_._3_._peg_._607 or 883092_._3_._peg_._607

5. deamido-NAD+:ammonia ligase (AMP-forming) (rxn00138_c), EC 6.3.1.5, 6.3.5.1
   ATP + NH3 + Deamido-NAD → NAD + PPi + AMP + 2 H+  (cytosol)
   Genes: 883092_._3_._peg_._1299

6. ATP:N-ribosylnicotinamide 5'-phosphotransferase (rxn01671_c), EC 2.7.1.22
   ATP + N-Ribosylnicotinamide ⇌ ADP + H+ + Nicotinamide ribonucleotide  (cytosol)
   Genes: 883092_._3_._peg_._1755

7. ATP:nicotinamide-nucleotide adenylyltransferase (rxn00105_c), EC 2.7.7.1, 2.7.7.18
   ATP + Nicotinamide ribonucleotide ⇌ NAD + PPi  (cytosol)
   Genes: 883092_._3_._peg_._607

8. ATP:NAD+ 2'-phosphotransferase (rxn00077_c), EC 2.7.1.23
   ATP + NAD ⇌ NADP + ADP + H+  (cytosol)
   Genes: 883092_._3_._peg_._1173

Genes: 883092_._3_._peg_._175, 883092_._3_._peg_._1575, 883092_._3_._peg_._607, 883092_._3_._peg_._1300, 883092_._3_._peg_._1755, 883092_._3_._peg_._1173, 883092_._3_._peg_._1299